One subsystem of GCF_022693475.1 (pascalaldo/bigg_models_data), a genome-scale metabolic model of an organism or community that the file does not name: 5 reactions and 1 gene.
The model file names no subsystems; reactions are grouped by the subsystem or pathway that their identifiers have in BiGG, VMH, KEGG or MetaCyc, so a group may be only a fragment of its pathway.

- Crotonoyl-CoA + H+ + NADH -> Butanoyl-CoA + NAD+ in the cytosol. Acyl-CoA dehydrogenase (butanoyl-CoA) (EC 1.3.1.44, 1.3.1.9, 1.3.99.2), encoded by CLOINNGCF_022693475_05750.
- H+ + Trans-Hex-2-enoyl-CoA + NADH <-> Hexanoyl-CoA (n-C6:0CoA) + NAD+ in the cytosol. Acyl-CoA dehydrogenase (hexanoyl-CoA) (EC 1.3.1.44), encoded by CLOINNGCF_022693475_05750.
- NAD+ + Octanoyl-CoA (n-C8:0CoA) <-> H+ + NADH + Trans-Oct-2-enoyl-CoA in the cytosol. Acyl-CoA dehydrogenase (octanoyl-CoA) (EC 1.3.99.3), encoded by CLOINNGCF_022693475_05750.
- ATP + CoA + Tetradecanoate (n-C14:0) -> AMP + Diphosphate + Tetradecanoyl-CoA (n-C14:0CoA) in the cytosol. Fatty acid  CoA ligase  tetradecanoate, no gene assigned.
- NAD+ + Tetradecanoyl-CoA (n-C14:0CoA) <-> H+ + NADH + Trans-Tetradec-2-enoyl-CoA in the cytosol. Acyl-CoA dehydrogenase (tetradecanoyl-CoA) (EC 1.3.99.3), encoded by CLOINNGCF_022693475_05750.

Subsystem: Fatty Acid Degradation